Tyrosine metabolism in an organism or community that the file does not name
Subsystem of BC07_30 (blhansen/GEM_method_review), a genome-scale metabolic model of an organism or community that the file does not name. It holds 3 reactions and 3 genes.
The model file names no subsystems; reactions are grouped by the subsystem or pathway that their identifiers have in BiGG, VMH, KEGG or MetaCyc, so a group may be only a fragment of its pathway.

1. dopamine beta-monooxygenase (DOPABMO), EC 1.14.17.1
   L-ascorbate + dopaminium(1+) + dioxygen → dehydroascorbide(1-) + H2O + noradrenaline  (cytoplasm)
   Genes: HGNC:21063 or HGNC:2689

2. L-dopachrome isomerase 1 (DOPACHRMISO)
   2 leucodopachrome + dioxygen → 2 L-dopachromate + 2 H2O  (cytoplasm)
   Genes: HGNC:12442

3. RE3198 (RE3198C)
   L-dopachromate + H+ + NADH(2-) ⇌ leucodopachrome + NAD(1-)  (cytoplasm)

Genes: HGNC:21063, HGNC:2689, HGNC:12442